One subsystem of Gut microbiome atlas model msp_0059, a genome-scale metabolic model of Barnesiella intestinihominis (metagenomic species pangenome msp_0059): 18 reactions.
The model file names no subsystems; reactions are grouped by the subsystem or pathway that their identifiers have in BiGG, VMH, KEGG or MetaCyc, so a group may be only a fragment of its pathway.

1. 2-Oxoglutaramate amidohydrolase, EC 3.5.1.3
   H2O + 2-Oxoglutaramate -> NH3 + 2-Oxoglutarate  (cytosol)

2. L-Glutamate:NADP+ oxidoreductase (transaminating), EC 1.4.1.13
   NADPH + 2-Oxoglutarate + L-Glutamine + H+ -> NADP + 2 L-Glutamate  (cytosol)

3. L-Glutamate:ammonia ligase (ADP-forming), EC 6.3.1.2
   ATP + NH3 + L-Glutamate -> ADP + Phosphate + L-Glutamine + H+  (cytosol)

4. L-Glutamine amidohydrolase, EC 3.5.1.2, 3.5.1.38, 6.3.5.5
   H2O + L-Glutamine -> NH3 + L-Glutamate  (cytosol)

5. L-Glutamate 1-carboxy-lyase, EC 4.1.1.15, 4.1.1.19
   L-Glutamate + H+ -> CO2 + GABA  (cytosol)

6. L-Aspartate:2-oxoglutarate aminotransferase, EC 2.6.1.1
   2-Oxoglutarate + L-Aspartate <-> L-Glutamate + Oxaloacetate  (cytosol)

7. L-aspartate:L-glutamine amido-ligase (AMP-forming), EC 6.3.5.4
   H2O + ATP + L-Aspartate + L-Glutamine -> PPi + AMP + L-Glutamate + L-Asparagine  (cytosol)

8. L-Asparagine amidohydrolase, EC 3.5.1.1, 3.5.1.38
   H2O + L-Asparagine -> NH3 + L-Aspartate  (cytosol)

9. L-Aspartic acid:oxygen oxidoreductase (deaminating), EC 1.4.3.2, 1.4.3.16
   H2O + O2 + L-Aspartate -> NH3 + H2O2 + Oxaloacetate  (cytosol)

10. L-Aspartate 4-carboxy-lyase, EC 4.1.1.12
   L-Aspartate + H+ -> CO2 + L-Alanine  (cytosol)

11. L-Aspartate:ammonia ligase (AMP-forming), EC 6.3.1.1
   ATP + NH3 + L-Aspartate -> PPi + AMP + L-Asparagine  (cytosol)

12. L-Aspartate racemase, EC 5.1.1.13
   L-Aspartate <-> D-Aspartate  (cytosol)

13. L-Citrulline:L-aspartate ligase (AMP-forming), EC 6.3.4.5
   ATP + L-Aspartate + Citrulline <-> PPi + AMP + L-Argininosuccinate  (cytosol)

14. N-(L-Argininosuccinate) arginie-lyase, EC 4.3.2.1
   L-Argininosuccinate -> L-Arginine + Fumarate  (cytosol)

15. L-Glutamine:D-fructose-6-phosphate aminotransferase (hexose, EC 2.6.1.16
   L-Glutamine + D-fructose-6-phosphate -> L-Glutamate + D-Glucosamine phosphate  (cytosol)

16. L-Glutamate:NADP+ oxidoreductase (deaminating), EC 1.4.1.3, 1.4.1.4
   NADPH + NH3 + 2-Oxoglutarate + H+ -> H2O + NADP + L-Glutamate  (cytosol)

17. 2-Oxosuccinamate amidohydrolase, EC 3.5.1.3
   H2O + 2-Oxosuccinamate -> NH3 + Oxaloacetate  (cytosol)

18. L-Alanine:NAD+ oxidoreductase (deaminating), EC 1.4.1.1
   NADH + NH3 + Pyruvate + H+ -> H2O + NAD + L-Alanine  (cytosol)

Subsystem: Alanine, aspartate and glutamate metabolism